all_models_refined (auz107/DS_Lab): genome-scale metabolic model of Helicobacter pylori
File all_models_refined.mat in the GitHub repository auz107/DS_Lab.

The model has 554 reactions, 485 metabolites and 339 genes. Metabolites by compartment: cytosol 411, extracellular space 74.

Subsystems (reactions, genes):
- Exchange and demand reactions: 77, 0
- Transport: 68, 29
- Others: 36, 24
- Nucleotide Interconversion: 17, 9
- LPS Biosynthesis: 14, 13
- IMP Synthesis: 13, 3
- Glycerolipid Synthesis: 13, 9
- Fatty Acid Synthesis: 12, 11
- Pantothenate and CoA Biosynthesis: 11, 6
- Folate Biosynthesis: 11, 8
- Heme biosynthesis: 11, 12
- Glycolysis: 11, 15
- TCA cycle: 10, 14
- Riboflavin Metabolism: 10, 7
- Peptidoglycan Biosynthesis: 10, 8
- Respiratory chain: 10, 39
- UTP/CTP de novo Synthesis: 9, 11
- Pentose-Phosphate-Pathway: 9, 6
- Transport, ABC system: 9, 4
- Methionine Metabolism: 8, 3
- Menaquinone Biosynthesis: 8, 1
- Isoprenoid Biosynthesis: 8, 6
- Nicotinate Biosynthesis: 7, 5
- Chorismate Biosynthesis: 7, 7
- Aminosugar Metabolism: 7, 5
- Spermidine Biosynthesis: 6, 3
- LPS Biosynthesis - adphep: 6, 4
- Biotin Biosynthesis: 6, 5
- Lysine Biosynthesis: 6, 6
- Glyoxylate Biosynthesis: 6, 4
- Fucose Biosynthesis: 6, 5
- Tryptophan Biosynthesis: 5, 5
- Urea Cycle: 5, 7
- Methionine Salvage Pathway: 5, 1
- THF Metabolism: 5, 2
- Ser, Gly Biosynthesis: 5, 5
- Tyr, Phe, Trp Biosynthesis: 5, 3
- Amino Acid Degradation: 5, 3
- Aspartate Metabolism: 4, 4
- GTP de novo Synthesis: 4, 4
- Salvage pathway of GTP: 4, 2
- Thiamin Biosynthesis: 4, 4
- Lysine/ Threonine Biosynthesis: 4, 4
- Purine metabolism: 3, 0
- ATP de novo Synthesis: 3, 3
- Salvage pathway of ATP: 3, 2
- Alanine Metabolism: 3, 3
- ROS Detoxification: 3, 3
- dTTP Biosynthesis: 3, 3
- Glutamate Metabolism: 3, 2
- Ubiquinone Biosynthesis: 3, 3
- LPS Biosynthesis - cmpkdo: 3, 2
- Glutamate Biosynthesis: 3, 1
- Asparagine Metabolism: 2, 1
- Entner-Doudouroff Pathway: 2, 2
- Proline Biosynthesis: 2, 1
- dGTP Biosynthesis: 2, 3
- dUTP Biosynthesis: 2, 3
- dCTP Biosynthesis: 2, 3
- dATP Biosynthesis: 2, 3
- Salvage pathway of XTP: 2, 2
- Glyoxylate Metabolism: 1, 1
- Chorismate Metabolism: 1, 2
- Reactions with no subsystem: 1, 0
- Phenylalanine biosynthesis: 1, 1
- Gln Biosynthesis: 1, 1
- Val Metabolism: 1, 1
- Ile Metabolism: 1, 1
- Peroxynitrite: 1, 0
- Nitrite Metabolism: 1, 1
- Serine Metabolism: 1, 1
- Tyrosine Biosynthesis: 1, 1

Biomass reaction growth demand: 0.05 5-Methyltetrahydrofolate + 5e-05 Acetyl-CoA + 0.488 L-Alanine + 0.001 AMP + 0.281 L-Arginine + 0.229 L-Asparagine + 0.229 L-Aspartate + 45.7318 ATP + 6e-06 Biotin + 0.027907 Cardiolipin (Hpylori) + 6e-06 Coenzyme A + 0.126 CTP + 0.087 L-Cysteine + 0.0247 dATP + 0.0254 dCTP + 0.0254 dGTP + 0.0247 dTTP + 1e-05 Flavin adenine dinucleotide oxidized + 0.25 L-Glutamine + 0.25 L-Glutamate + 0.582 Glycine + 0.203 GTP + 45.5608 H2O + 0.09 L-Histidine + 0.276 L-Isoleucine + 0.428 L-Leucine + 0.0084 Lipopolysacharide Hp specific + 0.326 L-Lysine + 0.146 L-Methionine + 6e-06 Menaquinone 6 + 0.00215 Nicotinamide adenine dinucleotide + 5e-05 Nicotinamide adenine dinucleotide - reduced + 0.00013 Nicotinamide adenine dinucleotide phosphate + 0.0004 Nicotinamide adenine dinucleotide phosphate - reduced + 0.074894 Phosphatidylethanolamine Hp specific + 0.0276 Peptidoglycan subunit of Escherichia coli + 0.016354 Phosphatidylglycerol Hp specific + 0.176 L-Phenylalanine + 6e-06 Protoheme + 0.21 L-Proline + 0.003374 Phosphatidylserine Hp specific + 0.035 Putrescine + 0.205 L-Serine + 0.007 Spermidine + 3e-06 Succinyl-CoA + 6e-06 Thiamin + 0.241 L-Threonine + 0.054 L-Tryptophan + 0.131 L-Tyrosine + 0.003 UDPglucose + 0.136 UTP + 0.402 L-Valine => 45.5608 ADP + 45.5608 H+ + 45.5628 Phosphate + 0.7302 Diphosphate